superpathway of chorismate metabolism in Shigella dysenteriae Sd197
Subsystem of Shigella dysenteriae Sd197_GCF_000012005.1.seed (wupeng1998/PEAR), a genome-scale metabolic model of Shigella dysenteriae Sd197. It holds 9 reactions and 6 genes.
The model file names no subsystems; reactions are grouped by the subsystem or pathway that their identifiers have in BiGG, VMH, KEGG or MetaCyc, so a group may be only a fragment of its pathway.

reaction | equation | compartment | EC | gene rule | PMID
1,4-dihydroxy-2-naphthoate octaprenyltransferase | 1-4-Dihydroxy-2-naphthoate + Farnesylfarnesylgeraniol → CO2 + PPi + 2-Demethylmenaquinol 8 | cytosol | 2.5.1.74 | WP_005015798.1 | -
S-adenosylmethione:2-demthylmenaquinole methyltransferase (menaquinone 8) | S-Adenosyl-L-methionine + 2-Demethylmenaquinol 8 ⇌ S-Adenosyl-homocysteine + H+ + Menaquinol 8 | cytosol | 2.1.1.163 | ubiE | -
5-demethylubiquinone-8 methyltransferase | S-Adenosyl-L-methionine + 2-Octaprenyl-3-methyl-5-hydroxy-6-methoxy-1,4-benzoquinol ⇌ S-Adenosyl-homocysteine + H+ + Ubiquinol-8 | cytosol | 2.1.1.64 | ubiG | -
2-Octaprenyl-6-methoxy-benzoquinol methylase | S-Adenosyl-L-methionine + 2-Octaprenyl-6-methoxy-1,4-benzoquinol ⇌ S-Adenosyl-homocysteine + H+ + 2-Octaprenyl3-methyl-6-methoxy- 1,4-benzoquinol | cytosol | 2.1.1.201 | ubiE | -
2-octaprenyl-3-methyl-6-methoxy-1,4-benzoquinol hydroxylase | O2 + 2-Octaprenyl3-methyl-6-methoxy- 1,4-benzoquinol + A(H2) → H2O + 2-Octaprenyl-3-methyl-5-hydroxy-6-methoxy-1,4-benzoquinone + an oxidized electron carrier | cytosol | 1.14.-.-, 1.14.99.60 | - | -
GTP 7,8-8,9-dihydrolase | H2O + GTP → Formate + H+ + 7,8-Dihydroneopterin 3'-triphosphate | cytosol | 3.5.4.16 | folE | -
rxn00418 | ATP + L-Serine → PPi + (L-Seryl)adenylate | cytosol | 2.7.7.- | WP_000077781.1 | -
ATP:2,3-dihydroxybenzoate adenylyltransferase | ATP + 2,3-Dihydroxybenzoate → PPi + (2,3-Dihydroxybenzoyl)adenylate | cytosol | 2.7.7.58 | WP_000026832.1 | -
2-OCTAPRENYL-6-METHOXYPHENOL-HYDROX-RXN | NADPH + O2 + H+ + 2-Octaprenyl-6-methoxyphenol → H2O + NADP + 2-Octaprenyl-6-methoxy-1,4-benzoquinol | cytosol | 1.14.13.- | - | -

Genes: WP_005015798.1, ubiG, folE, WP_000077781.1, ubiE, WP_000026832.1